One subsystem of Path2Models BMID000000141463, a genome-scale metabolic model of Streptococcus pyogenes serotype M18 (strain MGAS8232): 1 reaction and 3 genes.
The model assigns no subsystems; reactions are grouped by the KEGG pathway of their KEGG reaction, so a group may be only a fragment of its pathway. Arrows are two-way because the pipeline did not curate directions.

1. R05506, EC 2.3.1.-, 2.3.1.16
   CoA + 3-oxo-3-phenylpropionyl-CoA <=> acetyl-CoA(4-) + benzoyl-CoA  (intracellular)
   Genes: spyM18_0590 or spyM18_1104 or spyM18_1563
   KEGG R05506

Genes: spyM18_0590, spyM18_1104, spyM18_1563

Subsystem: Ethylbenzene degradation